One subsystem of iFLAV (SBGlab/iFLAV), a genome-scale metabolic model of Pseudomonas putida KT2440: 12 reactions and 5 genes.
The model file names no subsystems; reactions are grouped by the subsystem or pathway that their identifiers have in BiGG, VMH, KEGG or MetaCyc, so a group may be only a fragment of its pathway.

reaction | equation | compartment | EC | gene rule | PMID
D Amino acid dehydrogenase tyr D | FAD + H2O + D_Tyrosine => 3 4 Hydroxyphenyl pyruvate + FADH2 + Ammonium | cytosol | - | PP_5270 or PP_4434 or PP_2246 | -
D Amino acid dehydrogenase val D | FAD + H2O + D_Valine => 3 Methyl 2 oxobutanoate + FADH2 + Ammonium | cytosol | - | PP_5270 or PP_4434 or PP_2246 | -
D Amino acid dehydrogenase arg D | D_Arginine + FAD + H2O => FADH2 + Ammonium + 2_Oxoarginine | cytosol | - | PP_5270 or PP_4434 or PP_2246 | -
D Amino acid dehydrogenase leu D | FAD + H2O + D_Leucine => 4 Methyl 2 oxopentanoate + FADH2 + Ammonium | cytosol | - | PP_5270 or PP_4434 or PP_2246 | -
D Amino acid dehydrogenase orn D | FAD + H2O + D_Ornithine => 5 Amino 2 oxopentanoate + FADH2 + Ammonium | cytosol | - | PP_5270 or PP_4434 or PP_2246 | -
D Amino acid dehydrogenase pro D | FAD + D_Proline => 1 Pyrroline 2 carboxylate + FADH2 + H | cytosol | - | PP_5270 or PP_4434 or PP_2246 | -
Delta1 piperideine 2 carboxylate reductase | 1 Pyrroline 2 carboxylate + 2 H + Nicotinamide adenine dinucleotide phosphate reduced => NADP+ + L_Proline | cytosol | - | PP_3591 | -
D Amino acid dehydrogenase ser D | FAD + H2O + D_Serine => FADH2 + Hydroxypyruvate + Ammonium | cytosol | - | PP_5270 or PP_4434 | -
Asparagine racemase | L_Asparagine <=> D_Asparagine | cytosol | - | PP_3722 | -
Cysteine racemase | L_Cysteine <=> D_Cysteine | cytosol | - | PP_3722 | -
Methionine racemase | L_Methionine <=> D_methionine | cytosol | - | PP_3722 | -
D Amino acid dehydrogenase D met | D_methionine + FAD + H2O => 2 keto 4 methylthiobutyrate + FADH2 + Ammonium | cytosol | - | PP_5270 or PP_4434 or PP_2246 | -

Subsystem: Alternate Carbon and Nitrogen source, D Amino acids Metabolism